beta-Alanine metabolism in an organism or community that the file does not name
Subsystem of Metamodel_130_non_blocked (migp11/consistency-analysis), a genome-scale metabolic model of an organism or community that the file does not name. It holds 5 reactions.
The model file names no subsystems; reactions are grouped by the subsystem or pathway that their identifiers have in BiGG, VMH, KEGG or MetaCyc, so a group may be only a fragment of its pathway.

1. Malonyl-CoA carboxy-lyase (rxn00174), EC 4.1.1.9
   Malonyl-CoA + H+ → Acetyl-CoA + CO2  (cytosol)

2. 3-Oxopropanoate:NAD+ oxidoreductase (decarboxylating, (rxn00501), EC 1.2.1.18, 1.2.1.27
   NAD + 3-Oxopropanoate + CoA ⇌ CO2 + NADH + Acetyl-CoA  (cytosol)

3. L-Aspartate 1-carboxy-lyase (rxn00346), EC 4.1.1.11, 4.1.1.15
   L-Aspartate + H+ → beta-Alanine + CO2  (cytosol)

4. L-Alanine:3-oxopropanoate aminotransferase (rxn00656), EC 2.6.1.18
   L-Alanine + 3-Oxopropanoate ⇌ beta-Alanine + Pyruvate  (cytosol)

5. (R)-Pantoate:beta-alanine ligase (AMP-forming) (rxn01791), EC 6.3.2.1
   beta-Alanine + Pantoate + ATP → PPi + PAN + AMP  (cytosol)